One subsystem of AGORA2 Staphylococcus epidermidis RP62A, a genome-scale metabolic model of Staphylococcus epidermidis RP62A, version 2.01: 7 reactions and 14 genes.

reaction | equation | compartment | EC | gene rule | PMID
S-Alkyl-L-cysteine S-oxide alkyl-sulfenate-lyase | S-Alkyl-L-cysteine S-oxide <=> 2-aminoacrylic acid + Alkyl sulfenate | cytosol | - | metC or SERP_RS00350 | -
thiol-containing-reductant:hydroperoxide oxidoreductase | 2 Aryl thiol + Hydroperoxide <=> Water + alcohol + Oxidized thiol-containing reductant (R-S-S-R) | cytosol | - | bcp | -
S-Methyl-3-phospho-1-thio-D-glycerate phosphohydrolase | Water + S-Methyl-3-phospho-1-thio-D-glycerate <=> proton + S-Methyl-1-thio-D-glycerate + hydrogenphosphate | cytosol | - | SERP_RS09545 | -
Thiosulfate thiol sulfurtransferase | 2 Reduced glutathione + thiosulfate(2-) <=> Oxidized glutathione + Hydrogen sulfide + Sulfite | cytosol | - | WP_002438997.1 or SERP_RS05885 or EQW00_RS06155 | -
sulfite reductase (NADPH2) | 5 proton + 3 Nicotinamide adenine dinucleotide phosphate - reduced + Sulfite => 3 Water + Hydrogen sulfide + 3 Nicotinamide adenine dinucleotide phosphate | cytosol | 1.8.1.2 | 176279.9.2132_14.peg or 176279.9.2133_15.peg | -
AMP,sulfite:thioredoxin-disulfide oxidoreductase(adenosine-5-phosphosulfate-forming) | Water + Phosphoadenosine phosphosulfate + Reduced thioredoxin => AMP + 2 proton + hydrogenphosphate + Sulfite + Oxidized thioredoxin | cytosol | 1.8.4.10 | SERP_RS10860 and SERP_RS10860 | -
Thioredoxin reductase (EC 1.8.1.9) | proton + Nicotinamide adenine dinucleotide phosphate - reduced + Oxidized thioredoxin <=> Nicotinamide adenine dinucleotide phosphate + Reduced thioredoxin | cytosol | 1.8.1.9 | trxB or SERP_RS02270 or SERP_RS05225 or ypdA | -

Subsystem: Sulfur metabolism